Organism: Bos taurus
Category: Metabolite Pathway / Metabolic
Propagated by homology from SMP0033185

Reactions among these elements:
1. Dihydroxyacetone phosphate + NADH => Glycerol 3-phosphate + NAD; enzyme: Glycerol-3-phosphate dehydrogenase [NAD(+)], cytoplasmic (GPD1)
2. Oleoyl-CoA + Glycerol 3-phosphate => Coenzyme A + LysoPA(18:1(9Z)/0:0); enzyme: Glycerol-3-phosphate acyltransferase (GNPAT), glycerol-3-phosphate acyltransferase
3. LysoPA(18:1(9Z)/0:0) + Dihomo-γ-Linolenoyl-CoA => Coenzyme A + PA(18:1(9Z)/20:3(8Z,11Z,14Z)); enzyme: 1-Acyl-sn-glycerol-3-phosphate acyltransferase (AGPAT1)
4. PA(18:1(9Z)/20:3(8Z,11Z,14Z)) + Water => DG(18:1(9Z)/20:3(8Z,11Z,14Z)/0:0) + Phosphate; enzyme: Phosphatidate phosphatase
5. DG(18:1(9Z)/20:3(8Z,11Z,14Z)/0:0) + Eicosadienoyl-CoA => TG(18:1(9Z)/20:3(8Z,11Z,14Z)/20:2(11Z,14Z)) + Coenzyme A; enzyme: Diacylglycerol O-acyltransferase

Proteins:
Glycerol-3-phosphate dehydrogenase [NAD(+)], cytoplasmic (GPD1, Q5EA88)

Metabolites:
Coenzyme A; DG(18:1(9Z)/20:3(8Z,11Z,14Z)/0:0); Dihomo-γ-Linolenoyl-CoA; Dihydroxyacetone phosphate; Eicosadienoyl-CoA; Glycerol 3-phosphate; Hydrogen Ion; LysoPA(18:1(9Z)/0:0); NAD; NADH; Oleoyl-CoA; PA(18:1(9Z)/20:3(8Z,11Z,14Z)); Phosphate; TG(18:1(9Z)/20:3(8Z,11Z,14Z)/20:2(11Z,14Z)); Water

Description:
A triglyceride (TG, triacylglycerol, TAG, or triacylglyceride) is an ester derived from glycerol and three fatty acids. Triglycerides are the main constituents of body fat in humans and other animals, as well as vegetable fat. They are also present in the blood to enable the bidirectional transference of adipose fat and blood glucose from the liver, and are a major component of human skin oils. (Wikipedia) De novo biosynthesis of triglycerides is also known as the phosphatidic acid pathway, and it is mainly associated with the liver and adipose tissue. All membrane-localized enzymes are coloured dark green in the image. First, dihydroxyacetone phosphate (or glycerone phosphate) from glycolysis is used by the cytosolic enzyme glycerol-3-phosphate dehydrogenase [NAD(+)] to synthesize sn-glycerol 3-phosphate. Second, the mitochondrial outer membrane enzyme glycerol-3-phosphate acyltransferase esterifies an acyl-group to the sn-1 position of sn-glycerol 3-phosphate to form 1-acyl-sn-glycerol 3-phosphate (lysophosphatidic acid or LPA). The next three steps are localized to the endoplasmic reticulum membrane. The enzyme 1-acyl-sn-glycerol-3-phosphate acyltransferase converts LPA into phosphatidic acid (1,2-diacyl-sn-glycerol 3-phosphate) by esterifying an acyl-group to the sn-2 position of the glycerol backbone. Next, magnesium-dependent phosphatidate phosphatase catalyzes the conversion of phosphatidic acid into diacylglycerol. Last, the enzyme diacylglycerol O-acyltransferase synthesizes triacylglycerol from diacylglycerol and a fatty acyl-CoA.

References:
PMID 16305752, PMID 16276094, PMID 11860120, PMID 19393038, PMID 11827942, PMID 12077321

Pathway: De Novo Triacylglycerol Biosynthesis TG(18:1(9Z)/20:3(8Z,11Z,14Z)/20:2(11Z,14Z)) (SMP0159494)